A KEGG organism pathway
Organism: Pseudomonas aeruginosa B136-33 (Prokaryotes > Bacteria > other Gammaproteobacteria > Pseudomonas)
Derived from the reference map by orthology, which does not show that the pathway is active here.

[Reactions]
- Phosphonoacetaldehyde => Acetaldehyde. Phosphonoacetaldehyde + H2O <=> Acetaldehyde + Orthophosphate (R00747, EC 3.11.1.1). Catalysed by phosphonoacetaldehyde hydrolase: G655_18610.
- Methylphosphonate => alpha-D-Ribose 1-methylphosphonate 5-triphosphate. ATP + Methylphosphonate <=> alpha-D-Ribose 1-methylphosphonate 5-triphosphate + Adenine (R10185, EC 2.7.8.37). Catalysed by alpha-D-ribose 1-methylphosphonate 5-triphosphate synthase subunit PhnL: G655_07850; alpha-D-ribose 1-methylphosphonate 5-triphosphate synthase subunit PhnI: G655_07835; alpha-D-ribose 1-methylphosphonate 5-triphosphate synthase subunit PhnH: phnH (G655_07830); alpha-D-ribose 1-methylphosphonate 5-triphosphate synthase subunit PhnG: G655_07825.
- alpha-D-Ribose 1-methylphosphonate 5-triphosphate => alpha-D-Ribose 1-methylphosphonate 5-phosphate. alpha-D-Ribose 1-methylphosphonate 5-triphosphate + H2O <=> alpha-D-Ribose 1-methylphosphonate 5-phosphate + Diphosphate (R10186, EC 3.6.1.63). Catalysed by alpha-D-ribose 1-methylphosphonate 5-triphosphate diphosphatase: G655_07855.
- alpha-D-Ribose 1-methylphosphonate 5-phosphate => Methane + alpha-D-Ribose 1,2-cyclic phosphate 5-phosphate. alpha-D-Ribose 1-methylphosphonate 5-phosphate + S-Adenosyl-L-methionine + Reduced acceptor <=> alpha-D-Ribose 1,2-cyclic phosphate 5-phosphate + Methane + L-Methionine + 5'-Deoxyadenosine + Acceptor (R10204, EC 4.7.1.1). Catalysed by alpha-D-ribose 1-methylphosphonate 5-phosphate C-P lyase: G655_07840.
- alpha-D-Ribose 1,2-cyclic phosphate 5-phosphate => D-Ribose 1,5-bisphosphate. alpha-D-Ribose 1,2-cyclic phosphate 5-phosphate + H2O <=> D-Ribose 1,5-bisphosphate (R10205, EC 3.1.4.55). Catalysed by phosphoribosyl 1,2-cyclic phosphate phosphodiesterase: phnP (G655_07865).
- 2-Aminoethylphosphonate => Phosphonoacetaldehyde. 2-Aminoethylphosphonate + Pyruvate <=> Phosphonoacetaldehyde + L-Alanine (R04152, EC 2.6.1.37). Catalysed by 2-aminoethylphosphonate-pyruvate transaminase: G655_18615.

The pathway described above: Phosphonate and phosphinate metabolism - Pseudomonas aeruginosa B136-33
KEGG pathway psg00440
Class: Metabolism > Metabolism of other amino acids
